Cardiolipin Biosynthesis CL(i-13:0/15:0/18:2(9Z,11Z)/i-19:0) (SMP0680186)

Organism: Rattus norvegicus
Category: Metabolite Pathway / Metabolic
Propagated by homology from SMP0232715

Description:
Cardiolipin (CL) is an important component of the inner mitochondrial membrane where it constitutes about 20% of the total lipid composition. It is essential for the optimal function of numerous enzymes that are involved in mitochondrial energy metabolism (Wikipedia). Cardiolipin biosynthesis occurs mainly in the mitochondria, but there also exists an alternative synthesis route for CDP-diacylglycerol that takes place in the endoplasmic reticulum. This second route may supplement this pathway. All membrane-localized enzymes are coloured dark green in the image. First, dihydroxyacetone phosphate (or glycerone phosphate) from glycolysis is used by the cytosolic enzyme glycerol-3-phosphate dehydrogenase [NAD(+)] to synthesize sn-glycerol 3-phosphate. Second, the mitochondrial outer membrane enzyme glycerol-3-phosphate acyltransferase esterifies an acyl-group to the sn-1 position of sn-glycerol 3-phosphate to form 1-acyl-sn-glycerol 3-phosphate (lysophosphatidic acid or LPA). Third, the enzyme 1-acyl-sn-glycerol-3-phosphate acyltransferase converts LPA into phosphatidic acid (PA or 1,2-diacyl-sn-glycerol 3-phosphate) by esterifying an acyl-group to the sn-2 position of the glycerol backbone. PA is then transferred to the inner mitochondrial membrane to continue cardiolipin synthesis. Fourth, magnesium-dependent phosphatidate cytidylyltransferase catalyzes the conversion of PA into CDP-diacylglycerol. Fifth, CDP-diacylglycerol--glycerol-3-phosphate 3-phosphatidyltransferase synthesizes phosphatidylglycerophosphate (PGP). Sixth, phosphatidylglycerophosphatase and protein-tyrosine phosphatase dephosphorylates PGP to form phosphatidylglycerol (PG). Last, cardiolipin synthase catalyzes the synthesis of cardiolipin by transferring a phosphatidyl group from a second CDP-diacylglycerol to PG. It requires a divalent metal cation cofactor.

References:
PMID 15057822, PMID 22673903, PMID 15489334, PMID 15632090